Variovorax (asaldivar93/cobra): Reactions with no subsystem (part 4 of 6)
Organism: an organism or community that the file does not name
1215 reactions and 2783 genes.

- 2-Isopropylmaleate + H2O <-> 3-Carboxy-2-hydroxy-4-methylpentanoate in the cytosol. _RXN_8991, encoded by G-9233 or G-9232 or G-10404 or G-10403.
- 3-Carboxy-2-hydroxy-4-methylpentanoate + Nicotinamide adenine dinucleotide <-> 3-Carboxy-4-methyl-2-oxopentanoate + Nicotinamide adenine dinucleotide - reduced + PROTON in the cytosol. _3_ISOPROPYLMALDEHYDROG_RXN, encoded by YCL018W or AT5G14200 or G-9234 or G-10405 or G-16018 or G6986 or EG11577.
- PROTON + 3-Carboxy-4-methyl-2-oxopentanoate -> 4-Methyl-2-oxopentanoate + CO2 in the cytosol. _RXN_7800, encoded by YCL018W or AT5G14200 or G-9234 or G-10405 or G-16018 or G6986 or EG11577.
- PROTON + (S)-2-Acetolactate -> R Acetoin + CO2 in the cytosol. _ACETOLACTATE_DECARBOXYLASE_RXN, encoded by G-6681 or G-6682 or G-15409.
- L-Glutamate + Pyruvate <-> 2-Oxoglutarate + L-Alanine in the cytosol. _ALANINE_AMINOTRANSFERASE_RXN, encoded by G-9184 or AT1G70580 or AT1G23310 or G-15380 or HS09332 or HS09610 or G7242 or G7184 or G0-9281.
- 2-Oxoglutarate + L-Glutamine + Nicotinamide adenine dinucleotide phosphate - reduced + PROTON -> 2 L-Glutamate + Nicotinamide adenine dinucleotide phosphate in the cytosol. _GLUTAMATESYN_RXN, encoded by EG10403 or EG10404 or G-9964 or G-9965 or G-9961 or G-9960 or G-9959.
- L-Glutamate + 4-{[(2-amino-4-oxo-3,4,7,8-tetrahydropteridin-6-yl)methyl]amino}benzoate + ATP <-> PROTON + 7,8-Dihydrofolate + Phosphate + ADP in the cytosol. _DIHYDROFOLATESYNTH_RXN, encoded by AT5G41480 or HS06237 or EG10327.
- ATP + UTP + L-Glutamine + H2O <-> 2 PROTON + ADP + Phosphate + CTP + L-Glutamate in the cytosol. _CTPSYN_RXN, encoded by EG10810 or BSU37150 or HS00585 or HS10382.
- CTP + a 1,2-diacyl-sn-glycerol 3-phosphate + PROTON <-> CDP-diacylglycerol(2-) + Diphosphate in the cytosol. _CDPDIGLYSYN_RXN, encoded by AT1G62430 or AT5G04490 or HS08895 or HS02232 or G-44706 or EG10139.
- CDP-diacylglycerol(2-) + Glycerol 3-phosphate <-> CMP + Phosphatidylglycerophosphate (Ecoli) + PROTON in the cytosol. _PHOSPHAGLYPSYN_RXN, encoded by AT2G39290 or AT3G55030 or HS01560 or G-44705 or EG10706.
- Phosphatidylglycerophosphate (Ecoli) + H2O <-> 1,2-diacyl-sn-glycero-3-phospho-(1'-sn-glycerol) + Phosphate in the cytosol. _PGPPHOSPHA_RXN, encoded by G-44708 or EG10705 or EG11371 or EG10704.
- 1,2-diacyl-sn-glycero-3-phospho-(1'-sn-glycerol) + L-1-PHOSPHATIDYL-ETHANOLAMINE <-> Cardiolipin + Ethanolamine in the cytosol. _RXN0_7012, encoded by G6551.
- 8e-06 Phosphatidylserine + 0.000107006 L-1-PHOSPHATIDYL-ETHANOLAMINE + 3.5e-06 16:1 + 1.1e-05 Cardiolipin + 3.46667e-05 1,2-diacyl-sn-glycero-3-phospho-(1'-sn-glycerol) -> Phospholipids in the cytosol. _BM_Phospholipids, no gene assigned.
- 2 1,2-diacyl-sn-glycero-3-phospho-(1'-sn-glycerol) -> Cardiolipin + Glycerol in the cytosol. _CARDIOLIPSYN_RXN, encoded by G6406 or EG11608.
- CDP-diacylglycerol(2-) + L-Serine <-> CMP + Phosphatidylserine + PROTON in the cytosol. _PHOSPHASERSYN_RXN, encoded by G-9858 or G-11081 or EG10781.
- Phosphatidylserine + PROTON <-> L-1-PHOSPHATIDYL-ETHANOLAMINE + CO2 in the cytosol. _PHOSPHASERDECARB_RXN, encoded by HS01985 or AT5G57190 or AT4G25970 or AT4G16700 or EG10775.
- CTP + (6S)-5-acetamido-6-[(1R,2R)-1-acetamido-2-hydroxypropyl]-3,5-dideoxy-alpha-L-threo-hex-2-ulopyranosonate -> CMP-N,N-diacetyllegionaminate + Diphosphate in the cytosol. _RXN_12239, encoded by G-12623 or G-15418.
- H2O + CTP -> PROTON + Phosphate + CDP in the cytosol. _RXN_12195, encoded by HS06064 or G-15527.
- CDP + Reduced thioredoxin -> DCDP + Oxidized thioredoxin + H2O in the cytosol. _CDPREDUCT_RXN, encoded by G-12120 or G-12124 or G-12125 or HS10398 or HS09541 or AT3G23580 or AT2G21790 or YER070W or YGR180C or YJL026W or EG10661 or EG10660.
- DCDP + ATP <-> DCTP + ADP in the cytosol. _DCDPKIN_RXN, encoded by HS04463 or HS00300 or AT4G09320 or YKL067W or EG10650 or EG10032.
- PROTON + H2O + DCTP -> Ammonia + DUTP in the cytosol. _DCTP_DEAM_RXN, encoded by G-12116 or EG11418.
- DUTP + H2O -> PROTON + DUMP + Diphosphate in the cytosol. _DUTP_PYROP_RXN, encoded by G-12118 or HS05235 or AT3G46940 or G7164 or EG10251.
- DUDP + ATP <-> DUTP + ADP in the cytosol. _DUDPKIN_RXN, encoded by HS04463 or HS00300 or AT4G09320 or YKL067W or EG10650.
- 9.84175e-06 DATP + 9.84175e-06 DTTP + 1.12544e-05 DCTP + 1.17544e-05 DGTP -> DNA in the cytosol. _BM_DNA, no gene assigned.
- 3'-Phosphoadenylyl sulfate + Reduced thioredoxin <-> Adenosine 3',5'-bisphosphate + Oxidized thioredoxin + 2 PROTON + Sulfite in the cytosol. _1848_RXN, encoded by YPR167C or EG10189.
- Adenosine 3',5'-bisphosphate + H2O -> Phosphate + AMP in the cytosol. _325_BISPHOSPHATE_NUCLEOTIDASE_RXN, encoded by EG10043.
- Oxidized thioredoxin + Nicotinamide adenine dinucleotide phosphate - reduced + PROTON -> Reduced thioredoxin + Nicotinamide adenine dinucleotide phosphate in the cytosol. _THIOREDOXIN_REDUCT_NADPH_RXN, encoded by G-195 or G-11627 or EG11032.
- UDP + Reduced thioredoxin -> DUDP + Oxidized thioredoxin + H2O in the cytosol. _UDPREDUCT_RXN, encoded by HS10398 or HS09541 or AT3G23580 or AT2G21790 or YER070W or YGR180C or YJL026W or EG10661 or EG10660.
- ADP + Reduced thioredoxin -> DADP + Oxidized thioredoxin + H2O in the cytosol. _ADPREDUCT_RXN, encoded by HS10398 or HS09541 or AT3G23580 or AT2G21790 or YER070W or YGR180C or YJL026W or EG10661 or EG10660.
- DADP + ATP <-> DATP + ADP in the cytosol. _DADPKIN_RXN, encoded by HS04463 or HS00300 or AT4G09320 or YKL067W or EG10650.
- ADP + Reduced-NrdH-Proteins <-> DADP + Oxidized-NrdH-Proteins + H2O in the cytosol. _RXN0_747, encoded by G-10550 or G-10551 or EG12381 or EG20257.
- GDP + Reduced-NrdH-Proteins <-> DGDP + Oxidized-NrdH-Proteins + H2O in the cytosol. _RXN0_748, encoded by G-10550 or G-10551 or EG12381 or EG20257.
- DGDP + ATP <-> DGTP + ADP in the cytosol. _DGDPKIN_RXN, encoded by HS04463 or HS00300 or AT4G09320 or YKL067W or EG10650 or EG10032.
- GDP + Reduced thioredoxin -> DGDP + Oxidized thioredoxin + H2O in the cytosol. _GDPREDUCT_RXN, encoded by HS10398 or HS09541 or AT3G23580 or AT2G21790 or YER070W or YGR180C or YJL026W or EG10661 or EG10660.
- 2-sulfoacetaldehyde + Phosphate <-> PROTON + Acetyl phosphate + Sulfite in the cytosol. _RXN_2364, encoded by XSC or G-2681 or G-2722 or G-2724 or G-12229.
- Phosphate + Acetyl-CoA <-> Acetyl phosphate + Coenzyme A in the cytosol. _PHOSACETYLTRANS_RXN, encoded by G-102 or G-357 or G-228 or G-153 or G-2721 or G-9946 or G-10258 or G-12228 or STM2047 or GIO2-991 or EG20173 or G7288.
- 3 Nicotinamide adenine dinucleotide phosphate - reduced + 5 PROTON + Sulfite <-> Hydrogen sulfide + 3 Nicotinamide adenine dinucleotide phosphate + 3 H2O in the cytosol. _SULFITE_REDUCT_RXN, encoded by YJR137C or YFR030W or EG10190 or EG10191.
- O Acetyl L homoserine + Hydrogen sulfide -> PROTON + L-Homocysteine + Acetate in the cytosol. _ACETYLHOMOSER_CYS_RXN, encoded by YLR303W or G-7085 or G18NG-10215.
- O-Acetyl-L-serine + Hydrogen sulfide -> L-Cysteine + Acetate + PROTON in the cytosol. _ACSERLY_RXN, encoded by AT4G14880 or AT2G43750 or AT3G59760 or G-16008 or G-58359 or EG10193 or EG10192.
- L-Cysteine + Cysteine-Desulfurase-L-cysteine <-> L-Alanine + L-Cysteine-Desulfurase-persulfide in the cytosol. _RXN0_308, encoded by HS01304 or BSU29590 or G-55020 or G7325.
- L-Alanine + NQBRVZNDBBMBLJ-MQTLHLSBSA-K + ATP <-> PROTON + NTMMCWJNQNKACG-KBKUWGQMSA-K + Phosphate + ADP in the cytosol. _UDP_NACMUR_ALA_LIG_RXN, encoded by G185E-6360 or G-11843 or EG10619.
- TRNA(Ala) + L-Alanine + ATP <-> L-Alanyl-tRNA(Ala) + Diphosphate + AMP in the cytosol. _ALANINE__TRNA_LIGASE_RXN, encoded by EG10034.
- L-Cysteine-Desulfurase-persulfide + Sulfur-Carrier-Proteins-ThiI -> Cysteine-Desulfurase-L-cysteine + Sulfurylated-ThiI in the cytosol. _RXN_14382, encoded by G7325.
- Adenylated-ThiS-Proteins + 2 Reduced ferredoxin + Sulfurylated-ThiI -> AMP + 2 Oxidized ferredoxin + Sulfur-Carrier-Proteins-ThiI + Thiocarboxyadenylated-ThiS-Proteins in the cytosol. _RXN_9788, encoded by G6238 or EG11587.
- Dehydroglycine + 1-deoxy-D-xylulose 5-phosphate + Thiocarboxyadenylated-ThiS-Proteins <-> (2R,5Z)-4-methyl-5-[2-(phosphonatooxy)ethylidene]-2,5-dihydro-1,3-thiazole-2-carboxylate + Thi-S + 2 H2O in the cytosol. _THIAZOLSYN2_RXN, encoded by BSU11690 or EG11589.
- Thi-S + ATP + PROTON <-> Adenylated-ThiS-Proteins + Diphosphate in the cytosol. _RXN_9789, encoded by BSU11700 or EG11587.
- TRNA(Cys) + L-Cysteine + ATP <-> L-Cysteinyl-tRNA(Cys) + Diphosphate + AMP in the cytosol. _CYSTEINE__TRNA_LIGASE_RXN, encoded by EG10196.
- L-Glutamate + L-Cysteine + ATP <-> Gamma-L-Glutamyl-L-cysteine + ADP + Phosphate + PROTON in the cytosol. _GLUTCYSLIG_RXN, encoded by G-7664 or G-7663 or HS00434 or HS00071 or AT4G23100 or G-14594 or G-15982 or G-63034 or EG10418.
- Glycine + Gamma-L-Glutamyl-L-cysteine + ATP <-> Reduced glutathione + ADP + Phosphate + PROTON in the cytosol. _GLUTATHIONE_SYN_RXN, encoded by HS02174 or G-7662 or AT5G27380 or G-63035 or EG10419.
- Formaldehyde + Reduced glutathione <-> Hydroxymethylglutathione in the cytosol. _RXN_2961, encoded by G-3142.
- Hydroxymethylglutathione + Nicotinamide adenine dinucleotide -> S-Formylglutathione + Nicotinamide adenine dinucleotide - reduced + PROTON in the cytosol. _RXN_2962, encoded by G-3141 or G-3121 or YDL168W or HS10601 or EG50010.
- S-Formylglutathione + H2O -> PROTON + Formate + Reduced glutathione in the cytosol. _S_FORMYLGLUTATHIONE_HYDROLASE_RXN, encoded by G-3143 or EG12026 or G6208.
- PROTON + Formate -> CO2 + H2 in the cytosol. _FHLMULTI_RXN, encoded by EG10285 or EG10478 or EG10475 or EG10480 or EG10479 or EG10476 or EG10477. Closed in the default model.
- N1-(5-Phospho-D-ribosyl)glycinamide + Formate + ATP -> PROTON + N2-Formyl-N1-(5-phospho-D-ribosyl)glycinamide + ADP + Phosphate in the cytosol. _GARTRANSFORMYL2_RXN, encoded by G-11184 or EG11809.
- Formate + CTP + PROTON -> DCTP + CO2 + H2O in the cytosol. _RXN0_723, encoded by EG11417.
- Formate + UTP + PROTON -> DUTP + CO2 + H2O in the cytosol. _RXN0_724, encoded by EG11417.
- Formate + ATP + PROTON -> CO2 + DATP + H2O in the cytosol. _RXN0_745, encoded by EG11417.
- Formate + GTP + PROTON -> DGTP + CO2 + H2O in the cytosol. _RXN0_746, encoded by EG11417.
- Formate + Nicotinamide adenine dinucleotide -> CO2 + Nicotinamide adenine dinucleotide - reduced in the cytosol. _1212_RXN, encoded by G-3266 or G-3262 or G-3261 or G-14998 or G-55053 or G-55054 or AT5G14780.
- Methylglyoxal + Reduced glutathione -> (R)-S-Lactoylglutathione in the cytosol. _GLYOXI_RXN, encoded by YML004C or G-9881 or G6891.
- (R)-S-Lactoylglutathione + H2O -> PROTON + Reduced glutathione + D-Lactate in the cytosol. _GLYOXII_RXN, encoded by YDR272W or EG12026 or G6475 or G6099.
- Unsulfurated-Sulfur-Acceptors + L-Cysteine -> L-Alanine + S-sulfanyl-[sulfur acceptor] in the cytosol. _RXN_12588, encoded by G6906 or G3O-29283 or BSU29590 or HS01304 or G7325.
- CDP + ATP -> CTP + ADP in the cytosol. _CDPKIN_RXN, encoded by HS04463 or HS00300 or AT4G09320 or YKL067W or EG10650 or EG10032.
- 4.13333e-05 ATP + 6.75257e-05 UTP + 6.78765e-05 CTP + 8.75243e-05 GTP -> RNA in the cytosol. _BM_RNA, no gene assigned.
- ATP + CMP <-> ADP + CDP in the cytosol. _RXN_11832, encoded by G-180 or HS08663 or AT5G26667 or YKL024C or EG11265.
- GDP-4-dehydro-6-deoxy-D-mannose + L-Glutamate <-> GDP-4-amino-4,6-dideoxy-alpha-D-mannose(1-) + 2-Oxoglutarate in the cytosol. _RXN_8953, encoded by G-10346.
- Nicotinamide adenine dinucleotide - reduced + 2-Oxoglutarate + Ammonia + PROTON -> Nicotinamide adenine dinucleotide + H2O + L-Glutamate in the cytosol. _GLUTAMATE_DEHYDROGENASE_NADP__RXN, encoded by G-205 or HS07548 or HS00018 or G-11934.
- GDP-4-dehydro-6-deoxy-D-mannose + L-Glutamate -> 2-GDP-(2S,3S,6R)-3-hydroxy-5-amino-6-methyl-3,6-dihydro-2H-pyran + 2-Oxoglutarate + H2O + PROTON in the cytosol. _RXN_8954, encoded by G-10352.
- Putrescine + 2-Oxoglutarate -> 4-Aminobutanal + L-Glutamate in the cytosol. _PUTTRANSAM_RXN, encoded by G7596.
- 4-Aminobutanal + Nicotinamide adenine dinucleotide + H2O -> 4-Aminobutanoate + Nicotinamide adenine dinucleotide - reduced + 2 PROTON in the cytosol. _AMINOBUTDEHYDROG_RXN, encoded by G-5 or AT3G48170 or HS06992 or EG10036 or G6755.
- FQYJGWJSECSVLP-AZKAKUJRSA-K + L-Glutamate -> (2S,3S,4R,5R,6R)-5-(acetylamino)-4-ammonio-6-({[({[(2R,3S,4R,5R)-5-(2,4-dioxo-3,4-dihydropyrimidin-1(2H)-yl)-3,4-dihydroxytetrahydrofuran-2-yl]methoxy}phosphinato)oxy]phosphinato}oxy)-3-hydroxytetrahydro-2H-pyran-2-carboxylate + 2-Oxoglutarate in the cytosol. _RXN_13596, encoded by G-15294.
- (2S,3S,4R,5R,6R)-5-(acetylamino)-4-ammonio-6-({[({[(2R,3S,4R,5R)-5-(2,4-dioxo-3,4-dihydropyrimidin-1(2H)-yl)-3,4-dihydroxytetrahydrofuran-2-yl]methoxy}phosphinato)oxy]phosphinato}oxy)-3-hydroxytetrahydro-2H-pyran-2-carboxylate + Acetyl-CoA <-> GZLIMKLKXDFTJR-LTMKHLKMSA-N + Coenzyme A + PROTON in the cytosol. _RXN_13589, encoded by G-15295.
- GZLIMKLKXDFTJR-LTMKHLKMSA-N <-> GZLIMKLKXDFTJR-ZVWGYSLJSA-N in the cytosol. _51323_RXN, encoded by G-15296.
- Putrescine + L-Glutamate + ATP <-> PROTON + N(5)-(4-aminobutyl)-L-glutamine + ADP + Phosphate in the cytosol. _RXN0_3901, encoded by G6644.
- N(5)-(4-aminobutyl)-L-glutamine + H2O + O2 -> Gamma-glutamyl-gamma-butyraldehyde + Hydrogen peroxide + Ammonia in the cytosol. _RXN0_3921, encoded by EG11822.
- Gamma-glutamyl-gamma-butyraldehyde + Nicotinamide adenine dinucleotide + H2O -> Gamma-glutamyl-gamma aminobutyric acid + Nicotinamide adenine dinucleotide - reduced + 2 PROTON in the cytosol. _RXN0_3922, encoded by EG10036.
- Gamma-glutamyl-gamma aminobutyric acid + H2O -> L-Glutamate + 4-Aminobutanoate in the cytosol. _RXN0_3942, encoded by G6645.
- ATP + L-Glutamate + 5,6,7,8-tetrahydromethanopterin -> PROTON + Tetrahydrosarcinapterin + ADP + Phosphate in the cytosol. _RXN_11103, encoded by G-11705.
- PROTON + 2-GDP-(2S,3S,6R)-3-hydroxy-5-amino-6-methyl-3,6-dihydro-2H-pyran <-> 2-GDP-(2S,3S,6R)-3-hydroxy-5-imino-6-methyloxane in the cytosol. _RXN_15217, no gene assigned.
- 2-GDP-(2S,3S,6R)-3-hydroxy-5-imino-6-methyloxane + H2O <-> ACAXSHCRYZSKNE-FFJBUIDMSA-L + Ammonia in the cytosol. _RXN_15218, no gene assigned.
- ACAXSHCRYZSKNE-FFJBUIDMSA-L + Nicotinamide adenine dinucleotide - reduced + PROTON <-> GDP-beta-L-colitose + Nicotinamide adenine dinucleotide in the cytosol. _RXN_8955, encoded by G-10353.
- Pyruvate + L-Valine -> L-Alanine + 3-Methyl-2-oxobutanoate in the cytosol. _VALINE_PYRUVATE_AMINOTRANSFER_RXN, encoded by EG10107.
- (4S)-4-hydroxy-2-ketohexanoate <-> Pyruvate + Propanal in the cytosol. _RXN_12735, encoded by G-14734 or G-14748 or G185E-7811.
- Propanal + Nicotinamide adenine dinucleotide - reduced + PROTON -> 1-Propanol + Nicotinamide adenine dinucleotide in the cytosol. _RXN_13198, encoded by STM2052 or G3O-32155.
- Propanal + Coenzyme A + Nicotinamide adenine dinucleotide -> Propanoyl-CoA + Nicotinamide adenine dinucleotide - reduced + PROTON in the cytosol. _RXN_12736, encoded by G-14733 or G-14749 or G185E-7812 or STM2051.
- L-erythro-3-methylmalyl-CoA <-> Glyoxylate + Propanoyl-CoA in the cytosol. _RXN_8961, encoded by G-10359 or G-10372 or G-12545 or G-54992.
- Glyoxylate + L-Serine <-> Glycine + Hydroxypyruvate in the cytosol. _SERINE_GLYOXYLATE_AMINOTRANSFERASE_RXN, encoded by G-3301 or G-3286 or AGT1.
- PROTON + Glycine + Succinyl-CoA -> CO2 + Coenzyme A + 5-Amino-4-oxopentanoate in the cytosol. _5_AMINOLEVULINIC_ACID_SYNTHASE_RXN, encoded by G-9025 or G-10074 or HS08311 or HS00424 or G-34494.
- 5-Phospho-beta-D-ribosylamine + ATP + Glycine <-> PROTON + ADP + Phosphate + N1-(5-Phospho-D-ribosyl)glycinamide in the cytosol. _GLYRIBONUCSYN_RXN, encoded by YGL234W or HS08358 or EG10792.
- TRNA(Gly) + Glycine + ATP <-> Glycyl-tRNA(Gly) + Diphosphate + AMP in the cytosol. _GLYCINE__TRNA_LIGASE_RXN, encoded by EG10409 or EG10410.
- Hydroxypyruvate + Nicotinamide adenine dinucleotide - reduced + PROTON <-> (R)-Glycerate + Nicotinamide adenine dinucleotide in the cytosol. _HYDROXYPYRUVATE_REDUCTASE_RXN, encoded by G-2881 or G-3341 or HS06275 or AT1G12550 or AT1G79870.
- (R)-Glycerate + ATP -> PROTON + D-Glycerate 2-phosphate + ADP in the cytosol. _GKI_RXN, encoded by G-80400 or G-3281 or G-11773 or G6283 or EG11175.
- 2 Hydroxy 3 oxopropanoate + Nicotinamide adenine dinucleotide - reduced + PROTON <-> (R)-Glycerate + Nicotinamide adenine dinucleotide in the cytosol. _TSA_REDUCT_RXN, encoded by EG11176.
- PROTON + Hydroxypyruvate + Nicotinamide adenine dinucleotide - reduced <-> (R)-Glycerate + Nicotinamide adenine dinucleotide in the cytosol. _GLYCERATE_DEHYDROGENASE_RXN, encoded by AT1G68010.
- (R)-Glycerate + ATP -> PROTON + 3-Phospho-D-glycerate + ADP in the cytosol. _GLY3KIN_RXN, encoded by AT1G80380. Closed in the default model.
- (3S)-3-Carboxy-3-hydroxypropanoyl-CoA <-> Glyoxylate + Acetyl-CoA in the cytosol. _MALYL_COA_LYASE_RXN, encoded by G-2882 or G-10359 or G-10372 or G-12545 or G-54992 or G-12554.
- L-2,4-Diaminobutanoate + Acetyl-CoA <-> PROTON + (2S)-2-azaniumyl-4-acetamidobutanoate + Coenzyme A in the cytosol. _R102_RXN, encoded by G-131.
- (2S)-2-azaniumyl-4-acetamidobutanoate -> Ectoine + H2O in the cytosol. _R103_RXN, encoded by G-132.
- 0.000106 Ectoine -> Ectoine in the cytosol. _BM_Ectoine, no gene assigned.
- 3-Oxoadipyl-CoA + Coenzyme A <-> Succinyl-CoA + Acetyl-CoA in the cytosol. _RXN_3641, encoded by G-2292 or G-9823 or G-12263 or G6718.
- 2 Acetyl-CoA + CO2 + ETF-Oxidized + 2 Nicotinamide adenine dinucleotide phosphate - reduced + 2 PROTON -> Coenzyme A + ETF-Reduced + Glyoxylate + 2 Nicotinamide adenine dinucleotide phosphate + Propanoyl-CoA in the cytosol. _RXN_2802, no gene assigned. Closed in the default model.
- Propanoyl-CoA + Phosphate <-> Propanoyl phosphate + Coenzyme A in the cytosol. _PTAALT_RXN, encoded by STM2047 or EG20173.
- ADP + Propanoyl phosphate -> ATP + CH3-CH2-COO(-) in the cytosol. _PROPKIN_RXN, encoded by STM2057 or EG10027 or EG11172.
- ATP + Propanoyl-CoA + Bicarbonate -> PROTON + (S)-Methylmalonyl-CoA + Phosphate + ADP in the cytosol. _PROPIONYL_COA_CARBOXY_RXN, encoded by G-6602 or G-6601 or G-10361 or G-10360 or G-10369 or G-10368 or G-10367 or G-10474 or G-10475 or G-10476 or G-12553 or G-15070 or G-15071 or HS03736 or HS10893.
- (R)-Methylmalonyl-CoA <-> (S)-Methylmalonyl-CoA in the cytosol. _METHYLMALONYL_COA_EPIM_RXN, encoded by G-9956 or G-10485 or G-15072 or HS13124 or G-43891.
- Acetyl-CoA + Gamma-hydroxybutyrate -> Acetate + 4-Hydroxybutanoyl-CoA in the cytosol. _RXN_8889, encoded by G-10254 or G-10270.
- 4-Hydroxybutanoyl-CoA -> Crotonoyl-CoA + H2O in the cytosol. _RXN_8890, encoded by G-54996 or G-10490 or G-10271.
- Crotonoyl-CoA + CO2 + Nicotinamide adenine dinucleotide phosphate - reduced -> (2S)-2-ethylmalonyl-CoA + Nicotinamide adenine dinucleotide phosphate in the cytosol. _RXN_8957, encoded by G-10363 or G-54993.
- (2S)-2-ethylmalonyl-CoA -> (2R)-ethylmalonyl-CoA in the cytosol. _RXN_16391, encoded by G-43891.
- (2R)-ethylmalonyl-CoA -> (2S)-methylsuccinyl-CoA in the cytosol. _RXN_8958, encoded by G-43890.
- (2S)-methylsuccinyl-CoA + ETF-Oxidized + PROTON -> 2-methylfumaroyl-CoA + ETF-Reduced in the cytosol. _RXN_8959, encoded by G-43889.
- 2-methylfumaroyl-CoA + H2O <-> L-erythro-3-methylmalyl-CoA in the cytosol. _RXN_8960, encoded by G-10358 or G-12550 or G-15079.
- 2 Acetyl-CoA <-> Acetoacetyl-CoA + Coenzyme A in the cytosol. _ACETYL_COA_ACETYLTRANSFER_RXN, encoded by EG11672 or G-44561 or G-17752 or AT5G48230 or AT5G47720 or G-14620 or G-15031 or G-10356 or G-10255 or HS01167 or HS04399 or G-9968 or YPL028W or G-96 or G-80394 or G-80637.
- CPD-13163 + Acetyl-CoA <-> PROTON + GDP-2,4-diacetamido-2,4,6-trideoxy-alpha-D-glucopyranose(2-) + Coenzyme A in the cytosol. _RXN_12235, encoded by G-12620.
- GDP-2,4-diacetamido-2,4,6-trideoxy-alpha-D-glucopyranose(2-) + H2O -> 2,4-diacetamido-2,4,6-trideoxy-alpha-D-mannopyranose + GDP + PROTON in the cytosol. _RXN_12236, encoded by G-12621.
- 2,4-diacetamido-2,4,6-trideoxy-alpha-D-mannopyranose + Phosphoenolpyruvate + H2O -> (6S)-5-acetamido-6-[(1R,2R)-1-acetamido-2-hydroxypropyl]-3,5-dideoxy-alpha-L-threo-hex-2-ulopyranosonate + Phosphate in the cytosol. _RXN_12238, encoded by G-12622 or G-15417.
- Succinate + Acetyl-CoA -> Succinyl-CoA + Acetate in the cytosol. _RXN_8807, encoded by G-10131 or G-10253 or G-15976 or G-17807.
- Succinyl-CoA <-> (R)-Methylmalonyl-CoA in the cytosol. _METHYLMALONYL_COA_MUT_RXN, encoded by G-9958 or G-9957 or G-10362 or G-10487 or G-10486 or G-15077 or G-15078 or HS07322 or EG11444.
- Succinate + Coenzyme A + ATP <-> Succinyl-CoA + ADP + Phosphate in the cytosol. _SUCCCOASYN_RXN, encoded by G-10133 or G-10132 or G-10138 or G-10137 or HS08877 or HS06116 or G185E-5106 or G185E-5107 or G-18025 or G-18026 or EG10981 or EG10982.
- Succinyl-CoA + 4-Methyl-3-oxoadipate -> Succinate + 4-methyl-3-ketoadipyl-CoA in the cytosol. _RXN_10085, no gene assigned.
- 4-methyl-3-ketoadipyl-CoA + Coenzyme A -> (2S)-methylsuccinyl-CoA + Acetyl-CoA in the cytosol. _RXN_10086, no gene assigned.
- UIVJXHWSIFBBCY-FQLHZTMTSA-M + Acetyl-CoA <-> PROTON + YHXQWYBLXUELDA-HYPDDMKDSA-L + Coenzyme A in the cytosol. _TDPFUCACTRANS_RXN, encoded by EG11455.
- 3-oxo-5,6-dehydrosuberyl-CoA + Coenzyme A <-> (E)-3,4-dehydroadipoyl-CoA + Acetyl-CoA in the cytosol. _RXN0_6512, encoded by G-12263 or HS00752 or YIL160C or G6718.
- L-Homoserine + Acetyl-CoA <-> O Acetyl L homoserine + Coenzyme A in the cytosol. _HOMOSERINE_O_ACETYLTRANSFERASE_RXN, encoded by YNL277W or G-7084 or G-7144 or G-15490.
- L-Serine + Acetyl-CoA <-> O-Acetyl-L-serine + Coenzyme A in the cytosol. _SERINE_O_ACETTRAN_RXN, encoded by AT3G13110 or AT1G55920 or AT5G56760 or G-16007 or EG10187.
- (E)-3,4-dehydroadipoyl-CoA + H2O <-> (3S)-3-Hydroxyadipyl-CoA in the cytosol. _RXN_2425, encoded by G-12264.
- (3S)-3-Hydroxyadipyl-CoA + Nicotinamide adenine dinucleotide <-> PROTON + 3-Oxoadipyl-CoA + Nicotinamide adenine dinucleotide - reduced in the cytosol. _RXN0_2044, encoded by G6716.
- 3'-phosphoadenosine 5'-{3-[(3R)-4-({3-[(2-{[(3Z)-5-carboxypent-3-enoyl]sulfanyl}ethyl)amino]-3-oxopropyl}amino)-3-hydroxy-2,2-dimethyl-4-oxobutyl] dihydrogen diphosphate} <-> (E)-3,4-dehydroadipoyl-CoA in the cytosol. _RXN_2424, no gene assigned.
- Succinyl-CoA + 3-Oxoadipate -> Succinate + 3-Oxoadipyl-CoA in the cytosol. _3_OXOADIPATE_COA_TRANSFERASE_RXN, encoded by G-2291 or G-2290.
- (2S,3S)-2-hydroxybutane-1,2,3-tricarboxylic acid -> Cis-2-Methylaconitate + H2O in the cytosol. _2_METHYLCITRATE_DEHYDRATASE_RXN, encoded by G-10383 or G6199.
- 2-C-methyl-D-erythritol 2,4-cyclodiphosphate + PROTON + 2 Reduced ferredoxin -> 1-hydroxy-2-methyl-2-(E)-butenyl 4-diphosphate + 2 Oxidized ferredoxin + H2O in the cytosol. _RXN0_882, encoded by AT5G60600.
- Nitrite + 8 PROTON + 6 Reduced ferredoxin -> Ammonia + 6 Oxidized ferredoxin + 2 H2O in the cytosol. _FERREDOXIN__NITRITE_REDUCTASE_RXN, encoded by SYNPCC7942_1240.
- Nitrate + 2 PROTON + 2 Reduced ferredoxin -> Nitrite + 2 Oxidized ferredoxin + H2O in the cytosol. _1772_RXN, encoded by G-10230 or G-10231.
- O2 + 2 PROTON + 2 Reduced ferredoxin + Toluene -> Benzyl alcohol + 2 Oxidized ferredoxin + H2O in the cytosol. _TOLUENE_SIDE_CHAIN_MONOOXYGENASE_RXN, encoded by G-2062 or G-1842.
- Benzyl alcohol + Nicotinamide adenine dinucleotide <-> PROTON + Benzaldehyde + Nicotinamide adenine dinucleotide - reduced in the cytosol. _BENZYL_ALC_DEHYDROGENASE_RXN, encoded by G-2063.
- Benzaldehyde + H2O + Nicotinamide adenine dinucleotide -> Benzoate + Nicotinamide adenine dinucleotide - reduced + 2 PROTON in the cytosol. _BENZALDEHYDE_DEHYDROGENASE_NAD__RXN, encoded by G-2065 or G-1841 or G-11841 or AT1G04580.
- Benzoate + Nicotinamide adenine dinucleotide - reduced + PROTON + O2 -> Cis-1,2-Dihydroxycyclohexa-3,5-diene-1-carboxylate + Nicotinamide adenine dinucleotide in the cytosol. _BENZOATE_12_DIOXYGENASE_RXN, encoded by G-2083 or G-2081 or G-2082 or G-10986 or G-10984 or G-10985.
- Cis-1,2-Dihydroxycyclohexa-3,5-diene-1-carboxylate + Nicotinamide adenine dinucleotide -> Catechol + CO2 + Nicotinamide adenine dinucleotide - reduced in the cytosol. _13125_RXN, encoded by G-2084 or G-10983.
- Catechol + O2 -> 2 PROTON + Cis,cis-Muconate in the cytosol. _CATECHOL_12_DIOXYGENASE_RXN, encoded by G-2485 or G-11012 or G-11205.
- PROTON + Cis,cis-Muconate <-> (+)-Muconolactone in the cytosol. _MUCONATE_CYCLOISOMERASE_RXN, encoded by G-2486 or G-11013 or G-11206.
- (+)-Muconolactone -> 5-Oxo-4,5-dihydrofuran-2-acetate in the cytosol. _MUCONOLACTONE_DELTA_ISOMERASE_RXN, encoded by G-2487 or G-11207 or G-11218.
- H2O + 5-Oxo-4,5-dihydrofuran-2-acetate -> PROTON + 3-Oxoadipate in the cytosol. _3_OXOADIPATE_ENOL_LACTONASE_RXN, encoded by G-2289.
- Catechol + O2 -> 2-Hydroxymuconate semialdehyde + PROTON in the cytosol. _CATECHOL_23_DIOXYGENASE_RXN, encoded by G-2481.
- 2-Hydroxymuconate semialdehyde + H2O + Nicotinamide adenine dinucleotide -> 2-Hydroxymuconate + Nicotinamide adenine dinucleotide - reduced + 2 PROTON in the cytosol. _RXN_8527, encoded by G-2482 or G-11543.
- 2-Hydroxymuconate <-> (3E)-2-oxohex-3-enedioic acid in the cytosol. _RXN_8529, encoded by G-9772 or G-11544 or G-11245.
- (3E)-2-oxohex-3-enedioic acid + PROTON -> (2Z)-2-hydroxypenta-2,4-dienoic acid + CO2 in the cytosol. _41177_RXN, encoded by G-9773 or G-10165 or G-11252 or G-11545 or G-11246.
- (2Z)-2-hydroxypenta-2,4-dienoic acid + H2O -> (4S)-4-hydroxy-2-ketopentanoate in the cytosol. _2_OXOPENT_4_ENOATE_HYDRATASE_RXN, encoded by G-2483 or G-519 or G-8867 or G-11247 or G-15004 or M013.
- 2-Hydroxymuconate semialdehyde + H2O -> (2Z)-2-hydroxypenta-2,4-dienoic acid + Formate + PROTON in the cytosol. _3719_RXN, encoded by G-9776.
- Nicotinamide adenine dinucleotide phosphate + Flavodoxin (reduced) - obsolete <-> Flavodoxin (oxidized) - obsolete + Nicotinamide adenine dinucleotide phosphate - reduced + PROTON in the cytosol. _FLAVONADPREDUCT_RXN, encoded by SYNPCC7942_0978 or EG10628.
- 1-Amino-3-(phosphohydroxy)propan-2-one + 1-deoxy-D-xylulose 5-phosphate -> PROTON + Pyridoxine 5'-phosphate + Phosphate + 2 H2O in the cytosol. _PDXJ_RXN, encoded by EG10693.
- O2 + Pyridoxine 5'-phosphate -> Hydrogen peroxide + Pyridoxal 5'-phosphate in the cytosol. _PNPOXI_RXN, encoded by G-15540 or YBR035C or HS03105 or EG11487.
- 6-hydroxymethyl-dihydropterin pyrophosphate + 4-Aminobenzoate -> 4-{[(2-amino-4-oxo-3,4,7,8-tetrahydropteridin-6-yl)methyl]amino}benzoate + Diphosphate in the cytosol. _H2PTEROATESYNTH_RXN, encoded by G-6819 or G-34502 or EG50011.
- 5-Phospho-alpha-D-ribose 1-diphosphate + L-Glutamine + H2O -> 5-Phospho-beta-D-ribosylamine + Diphosphate + L-Glutamate in the cytosol. _PRPPAMIDOTRANS_RXN, encoded by YMR300C or HS05157 or EG10794.
- ATP + Deamino-NAD+ + L-Glutamine + H2O -> PROTON + L-Glutamate + AMP + Diphosphate + Nicotinamide adenine dinucleotide in the cytosol. _NAD_SYNTH_GLN_RXN, encoded by YHR074W or HS10587 or EG10663.
- TRNA(Gln) + L-Glutamine + ATP <-> L-Glutaminyl-tRNA(Gln) + Diphosphate + AMP in the cytosol. _GLUTAMINE__TRNA_LIGASE_RXN, encoded by G-10742 or EG10390.
- cob(II)inamide + a <-> [corrinoid adenosyltranferase]-cob(II)inamide in the cytosol. _RXN_19342, encoded by G-10061 or G-11346.
- 2 [corrinoid adenosyltranferase]-cob(II)inamide + Flavin adenine dinucleotide reduced <-> 2 [corrinoid adenosyltranferase]-cob(I)inamide + Flavin adenine dinucleotide oxidized + 2 PROTON in the cytosol. _RXN_19338, encoded by G-10061 or G-11346.
- 2 ATP + 2 [corrinoid adenosyltranferase]-cob(I)inamide -> 2 5'-deoxy-5'-adenosylcobinamide + 2 a + 2 Inorganic triphosphate in the cytosol. _RXN_19343, encoded by G-10061 or G-11346.
- 5-Phospho-alpha-D-ribose 1-diphosphate + Orotate <-> Orotidine 5'-phosphate + Diphosphate in the cytosol. _OROPRIBTRANS_RXN, encoded by AT3G54470 or BSU15560 or YML106W or YMR271C or EG10808.
- PROTON + Orotidine 5'-phosphate -> CO2 + UMP in the cytosol. _OROTPDECARB_RXN, encoded by AT3G54470 or BSU15550 or YEL021W or EG10809.
- Nicotinate + 5-Phospho-alpha-D-ribose 1-diphosphate + ATP + H2O -> Nicotinate D-ribonucleotide + Diphosphate + ADP + Phosphate in the cytosol. _NICOTINATEPRIBOSYLTRANS_RXN, encoded by YOR209C or EG10742.
- Nicotinate D-ribonucleotide + 5,6-Dimethylbenzimidazole -> N1-(5-Phospho-alpha-D-ribosyl)-5,6-dimethylbenzimidazole + Nicotinate + PROTON in the cytosol. _DMBPPRIBOSYLTRANS_RXN, encoded by G-10055 or G-10080 or G-44074 or G-44075.
- Nicotinate D-ribonucleotide + ATP + PROTON <-> Deamino-NAD+ + Diphosphate in the cytosol. _NICONUCADENYLYLTRAN_RXN, encoded by YGR010W or YLR328W or HS10701 or HS08173 or HS08953 or G6350.
- Ammonia + ATP + Deamino-NAD+ -> PROTON + AMP + Diphosphate + Nicotinamide adenine dinucleotide in the cytosol. _NAD_SYNTH_NH3_RXN, encoded by EG10663.
- 2 PROTON + 5-Phospho-alpha-D-ribose 1-diphosphate + Quinolinate -> CO2 + Nicotinate D-ribonucleotide + Diphosphate in the cytosol. _QUINOPRIBOTRANS_RXN, encoded by YFR047C or G-9689 or G-9690 or AT2G01350 or HS02508 or EG11546.
- 5-Phospho-alpha-D-ribose 1-diphosphate + Uracil -> Diphosphate + UMP in the cytosol. _URACIL_PRIBOSYLTRANS_RXN, encoded by YHR128W or AT3G53900 or EG11332.
- 4-Hydroxybenzoate + 5-Phospho-alpha-D-ribose 1-diphosphate + PROTON <-> (1S)-1,4-anhydro-1-(4-hydroxyphenyl)-5-O-phosphonato-D-ribitol + CO2 + Diphosphate in the cytosol. _RXN_8124, encoded by G-11117.
- (1S)-1,4-anhydro-1-(4-hydroxyphenyl)-5-O-phosphonato-D-ribitol + 1-deoxy-1-(N6-lysino)-D-fructose + ATP <-> 4-(beta-D-ribofuranosyl)-N-succinylaminobenzene 5'-phosphate + ADP + Phosphate + 2 PROTON in the cytosol. _RXN_15741, encoded by G-34505.
- CPD-10768 + 5-Phospho-alpha-D-ribose 1-diphosphate <-> CPD-10770 + Diphosphate in the cytosol. _RXN_10012, no gene assigned.
- CPD-10770 + ATP <-> CPD-10771 + AMP in the cytosol. _RXN_10013, no gene assigned.
- CPD-10771 + (S)-2-Hydroxyglutarate <-> 7,8-dihydromethanopterin + Diphosphate in the cytosol. _RXN_10014, no gene assigned.
- 7,8-dihydromethanopterin + A(H2) <-> 5,6,7,8-tetrahydromethanopterin + A in the cytosol. _RXN_15555, encoded by G-27163.
- Formaldehyde + 5,6,7,8-tetrahydromethanopterin -> 1-{4-[(6S,6aR,7R)-3-amino-6,7-dimethyl-1-oxo-1,2,5,6,6a,7-hexahydroimidazo[1,5-f]pteridin-8(9H)-yl]phenyl}-1-deoxy-5-O-(5-O-{[(1S)-1,3-dicarboxypropoxy](hydroxy)phosphoryl}-alpha-D-ribofuranosyl)-D-ribitol + H2O in the cytosol. _RXN_2882, encoded by G-3041.
- 1-{4-[(6S,6aR,7R)-3-amino-6,7-dimethyl-1-oxo-1,2,5,6,6a,7-hexahydroimidazo[1,5-f]pteridin-8(9H)-yl]phenyl}-1-deoxy-5-O-(5-O-{[(1S)-1,3-dicarboxypropoxy](hydroxy)phosphoryl}-alpha-D-ribofuranosyl)-D-ribitol + Nicotinamide adenine dinucleotide <-> 1-{4-[(6S,6aR,7R)-3-amino-6,7-dimethyl-1-oxo-1,2,5,6,6a,7-hexahydro-8H-imidazo[1,5-f]pteridin-10-ium-8-yl]phenyl}-1-deoxy-5-O-(5-O-{[(1S)-1,3-dicarboxypropoxy](hydroxy)phosphoryl}-alpha-D-ribofuranosyl)-D-ribitol + Nicotinamide adenine dinucleotide - reduced in the cytosol. _RXN_2883, encoded by G-3001 or G-3082 or G-3105.
- 1-{4-[(6S,6aR,7R)-3-amino-6,7-dimethyl-1-oxo-1,2,5,6,6a,7-hexahydro-8H-imidazo[1,5-f]pteridin-10-ium-8-yl]phenyl}-1-deoxy-5-O-(5-O-{[(1S)-1,3-dicarboxypropoxy](hydroxy)phosphoryl}-alpha-D-ribofuranosyl)-D-ribitol + H2O <-> PROTON + 5-Formyl-5,6,7,8-tetrahydromethanopterin in the cytosol. _35427_RXN, encoded by G-353 or G-3061.
- 5-Formyl-5,6,7,8-tetrahydromethanopterin + H2O -> PROTON + Formate + 5,6,7,8-tetrahydromethanopterin in the cytosol. _RXN_2884, encoded by G-3103 or G-3102 or G-3101 or G-3104.
- D-Xylulose 5-phosphate <-> D-Ribulose 5-phosphate in the cytosol. _RIBULP3EPIM_RXN, encoded by G-394 or G-164 or G-7583 or M004.
- D-Ribulose 5-phosphate <-> D-Arabinose 5-phosphate in the cytosol. _DARAB5PISOM_RXN, encoded by AT3G54690 or EG10973 or G7662.
- D-Arabinose 5-phosphate <-> 5-O-phosphonato-D-arabinofuranose in the cytosol. _RXN_16804, no gene assigned.
- D-Ribulose 5-phosphate + Formaldehyde -> CPD-26 in the cytosol. _R10_RXN, encoded by G-3184 or G-3185 or G-3201 or G-44608.
- CPD-26 <-> Beta-D-Fructose 6-phosphate in the cytosol. _R12_RXN, encoded by G-3202 or G-3203 or G-44608.
- D-Glucose 6-phosphate <-> Beta-D-Fructose 6-phosphate in the cytosol. _PGLUCISOM_RXN, encoded by G-1641 or AT4G24620 or G-9931 or G-9935 or HS02693 or G-196 or G-14846 or YBR196C or G-9170 or G-12037 or G-3205 or G185E-5101 or G-58750 or EG10702.
- ATP + Beta-D-Fructose 6-phosphate -> PROTON + ADP + 1,6-di-O-phosphono-beta-D-fructofuranose in the cytosol. _6PFRUCTPHOS_RXN, encoded by G-15965 or G-197 or G-9934 or HS06881 or HS07832 or HS00894 or G-17785 or YMR205C or YGR240C or EG10699 or EG10700.
- 1,6-di-O-phosphono-beta-D-fructofuranose + H2O -> Beta-D-Fructose 6-phosphate + Phosphate in the cytosol. _F16BDEPHOS_RXN, encoded by G-405 or G-11888 or AT1G43670 or AT3G54050-WS or HS09189 or HS05462 or EG10727 or EG11239 or EG11245 or EG11517 or EG10283.
- Beta-D-Fructose 6-phosphate + Glyceraldehyde 3-phosphate <-> D-Erythrose 4-phosphate + D-Xylulose 5-phosphate in the cytosol. _2TRANSKETO_RXN, encoded by G-404 or G-165 or EG12100 or EG11427.
- Sedoheptulose 7-phosphate + Glyceraldehyde 3-phosphate <-> Beta-D-Fructose 6-phosphate + D-Erythrose 4-phosphate in the cytosol. _TRANSALDOL_RXN, encoded by EG11556.
- D-Erythrose 4-phosphate + Nicotinamide adenine dinucleotide + H2O -> 4-Phospho-D-erythronate + Nicotinamide adenine dinucleotide - reduced + 2 PROTON in the cytosol. _ERYTH4PDEHYDROG_RXN, encoded by EG10368.
- 4-Phospho-D-erythronate + Nicotinamide adenine dinucleotide <-> PROTON + 2-Oxo-3-hydroxy-4-phosphobutanoate + Nicotinamide adenine dinucleotide - reduced in the cytosol. _ERYTHRON4PDEHYDROG_RXN, encoded by G0-9461.
- Phosphoenolpyruvate + D-Erythrose 4-phosphate + H2O -> 2-Dehydro-3-deoxy-D-arabino-heptonate 7-phosphate + Phosphate in the cytosol. _DAHPSYN_RXN, encoded by G-279 or EG10078 or EG10080 or EG10079.
- 2-Dehydro-3-deoxy-D-arabino-heptonate 7-phosphate -> 3-Dehydroquinate + Phosphate in the cytosol. _3_DEHYDROQUINATE_SYNTHASE_RXN, encoded by EG10074 or YDR127W or G-280.
- 3-Dehydroquinate <-> H2O + 3-Dehydroshikimate in the cytosol. _3_DEHYDROQUINATE_DEHYDRATASE_RXN, encoded by G-281 or G-32 or G-11731 or G-11160 or YDR127W or G-11730 or G-11738 or AT3G06350 or EG10076.
- PROTON + 3-Dehydroshikimate + Nicotinamide adenine dinucleotide phosphate - reduced -> Shikimate + Nicotinamide adenine dinucleotide phosphate in the cytosol. _SHIKIMATE_5_DEHYDROGENASE_RXN, encoded by G-282 or YDR127W or AT3G06350 or G-34510 or EG10077.
- Shikimate + ATP -> PROTON + Shikimate 5-phosphate + ADP in the cytosol. _SHIKIMATE_KINASE_RXN, encoded by G-283 or YDR127W or AT2G21940 or AT4G39540 or G-34509 or EG10081 or EG10082.
- Reduced FMN + O2 <-> 5,6-Dimethylbenzimidazole + D-Erythrose 4-phosphate + 2,4,5,6-pyrimidinetetrol in the cytosol. _RXN_8771, encoded by G-10023.
- Phosphate + Beta-D-Fructose 6-phosphate -> H2O + D-Erythrose 4-phosphate + Acetyl phosphate in the cytosol. _FRUCTOSE_6_PHOSPHATE_PHOSPHOKETOLASE_RXN, encoded by G-9716 or G-9717 or G-9941.
- Beta-D-Fructose 6-phosphate <-> D-mannopyranose 6-phosphate in the cytosol. _MANNPISOM_RXN, encoded by G-10181 or G-10182 or G-58750 or EG10566.
- D-mannopyranose 6-phosphate <-> 1-O-phosphono-alpha-D-mannopyranose in the cytosol. _PHOSMANMUT_RXN, encoded by G-151 or G-10180 or AT2G45790 or G-43921 or EG10162.
- PROTON + 1-O-phosphono-alpha-D-mannopyranose + GTP <-> GDP-D-mannose + Diphosphate in the cytosol. _27713_RXN, encoded by AT2G39770 or G-10182 or G-10184 or G-10181 or EG10161.
- GDP-D-mannose -> GDP-4-dehydro-6-deoxy-D-mannose + H2O in the cytosol. _GDPMANDEHYDRA_RXN, encoded by AT3G51160 or G-9848 or G-9852 or G-10340 or G-10345 or G-43700 or EG11787.
- GDP-4-dehydro-6-deoxy-D-mannose + Nicotinamide adenine dinucleotide - reduced + PROTON <-> GDP-6-deoxy-D-talose + Nicotinamide adenine dinucleotide in the cytosol. _GDP_6_DEOXY_D_TALOSE_4_DEHYDROGENASE_RXN, encoded by G-10341.
- GDP-4-dehydro-6-deoxy-D-mannose + Nicotinamide adenine dinucleotide - reduced + PROTON <-> GDP-6-deoxy-D-mannose + Nicotinamide adenine dinucleotide in the cytosol. _GDP_4_DEHYDRO_D_RHAMNOSE_REDUCTASE_RXN, encoded by G-9851 or G-9853.
- GDP-4-dehydro-6-deoxy-D-mannose <-> GDP-4-dehydro-beta-L-fucose in the cytosol. _FCLEPIM_RXN, encoded by AT1G73250 or EG11788.
- GDP-4-dehydro-beta-L-fucose + Nicotinamide adenine dinucleotide phosphate - reduced + PROTON <-> GDP-beta-L-fucose + Nicotinamide adenine dinucleotide phosphate in the cytosol. _FCLREDUCT_RXN, encoded by AT1G73250 or EG11788.
- 2e-06 GDP-D-mannose + 0.000448 Glycogen + 2.6e-05 Sucrose -> Carbohydrates in the cytosol. _BM_Carbohydrates, no gene assigned.
- UDPglucose + Beta-D-Fructose 6-phosphate -> 6-O-Phosphonosucrose + UDP + PROTON in the cytosol. _SUCROSE_PHOSPHATE_SYNTHASE_RXN, encoded by G-17675 or G-17674 or G-17673.
- 6-O-Phosphonosucrose + H2O -> Sucrose + Phosphate in the cytosol. _SUCROSE_PHOSPHATASE_RXN, encoded by G-17676 or G-17673.
- Sucrose + Phosphate -> Beta-D-fructose + 1-O-phosphono-alpha-D-glucopyranose in the cytosol. _SUCROSE_PHOSPHORYLASE_RXN, encoded by G-9706 or G-9707.
- Beta-D-fructose + ATP -> PROTON + Beta-D-Fructose 6-phosphate + ADP in the cytosol. _FRUCTOKINASE_RXN, encoded by G-9681 or G-9695 or G-9704 or AT4G29130 or G-9868 or G-9932 or EG11288.
- D-Sorbitol 6-phosphate + Nicotinamide adenine dinucleotide <-> Beta-D-Fructose 6-phosphate + Nicotinamide adenine dinucleotide - reduced + PROTON in the cytosol. _SORBDEG_PWY, encoded by G-134 or G-9972 or EG10971.
- DTTP + 1-O-phosphono-alpha-D-glucopyranose + PROTON <-> DTDPglucose + Diphosphate in the cytosol. _DTDPGLUCOSEPP_RXN, encoded by G-14788 or G-14824 or G-14872 or G-14873 or G-14891 or G-15268 or G-15349 or G-16079 or G-17639 or G-17851 or G-17882 or G-27219 or G-12396 or G-44102 or G-44655 or G-58749 or EG11454 or EG11978.
- DTDPglucose -> H2O + DTDP-4-dehydro-6-deoxy-D-glucose in the cytosol. _DTDPGLUCDEHYDRAT_RXN, encoded by G-14772 or G-14822 or G-14871 or G-14874 or G-14890 or G-15269 or G-15350 or G-16080 or G-17640 or G-17852 or G-17881 or G-27220 or G-12397 or G-44101 or G-44656 or EG11453 or EG12412.